D-Alanine metabolism in Rickettsia canadensis (strain McKiel)
Subsystem of Path2Models BMID000000141533, a genome-scale metabolic model of Rickettsia canadensis (strain McKiel). It holds 2 reactions and 2 genes.
The model assigns no subsystems; reactions are grouped by the KEGG pathway of their KEGG reaction, so a group may be only a fragment of its pathway. Arrows are two-way because the pipeline did not curate directions.

1. D-alanine:D-alanine ligase (ADP-forming), EC 6.3.2.4
   H(+) + D-alanyl-D-alanine + ADP + phosphate ⇌ 2 D-alanine zwitterion + ATP  (intracellular)
   Genes: A1E_01430

2. alanine racemase, EC 5.1.1.1
   D-alanine zwitterion ⇌ L-alanine zwitterion  (intracellular)
   Genes: A1E_00455